SRR9220391.asm1 (Gibbons-Lab/2021_microbiome_course_data): Pyruvate metabolism
Organism: an organism or community that the file does not name
20 reactions and 43 genes.
The model file names no subsystems; reactions are grouped by the subsystem or pathway that their identifiers have in BiGG, VMH, KEGG or MetaCyc, so a group may be only a fragment of its pathway.

- Acetate + ATP <=> Acetyl-adenylate + Diphosphate in the cytosol. AADb, encoded by k141_181_69.
- Acetyl-adenylate + CoA <=> Acetyl-CoA + AMP in the cytosol. AADa, encoded by k141_181_69.
- Acetaldehyde + CoA + NAD+ <=> Acetyl-CoA + H+ + NADH in the cytosol. Acetaldehyde dehydrogenase (acetylating) (EC 1.2.1.10), encoded by k141_100_172 or k141_110_99 or k141_175_43 or k141_41_35. Rhea 23288, 23289; KEGG R00228; MetaNetX MNXR95210.
- Acetyl-CoA + Phosphate <=> Acetyl phosphate + CoA in the cytosol. Phosphotransacetylase (EC 2.3.1.8), encoded by k141_100_175 or k141_100_180 or k141_100_45. Rhea 19521, 19522; KEGG R00230; MetaNetX MNXR103319.
- Acetate + ATP <=> Acetyl phosphate + ADP in the cytosol. Acetate kinase (EC 2.7.2.1, 2.7.2.15), encoded by k141_100_44 or k141_175_147 or k141_213_49. Rhea 11352, 11353; KEGG R00315; MetaNetX MNXR95269.
- Acetate + Succinyl-CoA <=> Acetyl-CoA + Succinate in the cytosol. Succinyl-CoA:acetate CoA transferase (EC 2.8.3.18), encoded by k141_48_81. Rhea 35711, 35712; KEGG R10343; MetaNetX MNXR104636.
- Hydroxy ethyl Thiamin diphosphate + Lipoamide <=> S-Acetyldihydrolipoamide + Thiamine diphosphate in the cytosol. 2-alpha-Hydroxyethylthiamine diphosphate lipoamide, encoded by k141_51_27.
- Acetate + ATP + CoA => Acetyl-CoA + AMP + Diphosphate in the cytosol. Acetyl-CoA synthetase (EC 6.2.1.1), encoded by k141_168_44 or k141_181_69. Rhea 23176, 23177; KEGG R00235; MetaNetX MNXR95413.
- L-Lactaldehyde + NAD+ <=> H+ + Methylglyoxal + NADH in the cytosol. Alcohol dehydrogenase (L-lactaldehyde) (EC 1.1.1.21, 1.1.1.6, 1.1.1.78), encoded by k141_110_104 or k141_169_32. KEGG R02531, R10715; MetaNetX MNXR95715.
- Acetol cytosol + H+ + NADPH => (S)-Propane-1,2-diol + NADP+ in the cytosol. Aldose reductase (acetol), encoded by k141_175_44 or k141_46_102. MetaNetX MNXR95789.
- FAD + L-Malate => FADH2 + Oxaloacetate in the cytosol. (S)-Malate:(acceptor) oxidoreductase (EC 1.1.5.4), encoded by k141_125_161. Rhea 31291, 31292; KEGG R01257; MetaNetX MNXR97508.
- H+ + Oxaloacetate => CO2 + Pyruvate in the cytosol. Oxaloacetate decarboxylase (EC 1.1.1.38, 1.1.1.40, 4.1.1.3), encoded by k141_100_180 or k141_213_48. Rhea 15641, 15642; KEGG R00217; MetaNetX MNXR102097.
- D-Lactate + NAD+ <=> H+ + NADH + Pyruvate in the cytosol. D-lactate dehydrogenase (EC 1.1.1.28), encoded by k141_125_80 or k141_175_7 or k141_59_13. Rhea 16369, 16370; KEGG R00704; MetaNetX MNXR101037.
- CoA + Pyruvate => Acetyl-CoA + Formate in the cytosol. Pyruvate formate lyase (EC 2.3.1.54), encoded by k141_168_38 or k141_17_20 or k141_88_31 or (k141_168_38 and k141_88_32) or (k141_175_146 and k141_88_32) or (k141_17_20 and k141_17_21) or (k141_17_20 and k141_88_154) or (k141_88_154 and k141_88_155) or (k141_88_31 and k141_88_32) or (k141_168_38 and k141_88_31 and k141_88_32). Rhea 11844, 11845; KEGG R00212; MetaNetX MNXR102514.
- CoA + Flavodoxin (oxidized) - obsolete + H+ + Pyruvate => Acetyl-CoA + CO2 + Flavodoxin (reduced) - obsolete in the cytosol. Pyruvate flavodoxin oxidoreductase (EC 1.2.7.-, 1.2.7.1), encoded by (k141_48_59 and k141_59_10) or (k141_50_14 and k141_59_10). KEGG R10866; MetaNetX MNXR102515.
- Reduced glutathione + D-Lactaldehyde + NAD+ <=> H+ + (R)-S-Lactoylglutathione + NADH in the cytosol. D-Lactaldehyde NAD+ oxidoreductase (glutathione-formylating), encoded by k141_110_104. KEGG R03082; MetaNetX MNXR101009.
- 2 Ferricytochrome c C42H52FeN8O6S2 + L-Lactate => 2 Ferrocytochrome c C42H53FeN8O6S2 + Pyruvate in the cytosol. L LACD, encoded by k141_184_65. MetaNetX MNXR101095.
- ATP [cytosol] + H2O [cytosol] + Sodium [cytosol] => ADP [cytosol] + H+ [cytosol] + Sodium [extracellular space] + Phosphate [cytosol]. Sodium transport out via ABC system (EC 3.6.3.15, 3.6.3.7), encoded by k141_82_43. Rhea 14633, 14634; MetaNetX MNXR101802.
- Acetaldehyde + H+ + NADH <=> Ethanol + NAD+ in the cytosol. Alcohol dehydrogenase  reverse rxn  acetaldehyde   ethanol (EC 1.1.1.1, 1.1.1.71), encoded by k141_110_104 or k141_110_74 or k141_153_54 or k141_168_4 or k141_175_272 or k141_181_88 or k141_18_3. Rhea 25290, 25291; KEGG R00754; MetaNetX MNXR95725.
- Ethanol + NAD+ <=> Acetaldehyde + H+ + NADH in the cytosol. Alcohol dehydrogenase (ethanol) (EC 1.1.1.1, 1.1.1.71), encoded by k141_100_170 or k141_110_104 or k141_153_54 or k141_18_3 or k141_41_35 or k141_46_102. Rhea 25290, 25291; KEGG R00754; MetaNetX MNXR95725.